NAD metabolism in Salmonella enterica subsp enterica serovar Poona str 2010K 2244
Subsystem of AGORA2 Salmonella enterica subsp enterica serovar Poona str 2010K 2244, a genome-scale metabolic model of Salmonella enterica subsp enterica serovar Poona str 2010K 2244, version 2.01. It holds 21 reactions and 31 genes.

reaction | equation | compartment | EC | gene rule | PMID
L-aspartate oxidase | L-aspartate + Water + O2 → Hydrogen peroxide + Ammonium + Oxaloacetate | cytosol | 1.4.3.16 | L095_RS0108615 or WP_000989187.1 | -
L-aspartate oxidase | L-aspartate + Fumarate → proton + Iminoaspartate + Succinate | cytosol | 1.4.3.16 | - | -
quinolinate synthase | Dihydroxyacetone phosphate + Iminoaspartate → 2 Water + hydrogenphosphate + quinolinate(2-) | cytosol | 4.1.99.- | 1328331.3.2052.peg | -
Nicotinate-Nucleotide Diphosphorylase (Carboxylating) | 2 proton + 5-Phospho-alpha-D-ribose 1-diphosphate + quinolinate(2-) → Carbon dioxide + Nicotinate D-ribonucleotide + Diphosphate | cytosol | 2.4.2.19 | 1328331.3.2103.peg | -
Nicotinate-Nucleotide Adenylyltransferase | ATP + proton + Nicotinate D-ribonucleotide → Deamino-NAD+ + Diphosphate | cytosol | 2.7.7.1, 2.7.7.18 | 1328331.3.4127_4.peg | -
NAD synthase (nh3) | ATP + Deamino-NAD+ + Ammonium → AMP + proton + Nicotinamide adenine dinucleotide + Diphosphate | cytosol | 6.3.1.5, 6.3.5.1 | 1328331.3.3765.peg | -
NAD Synthase (Glutamine-Hydrolysing) | ATP + Deamino-NAD+ + L-glutamine + Water → AMP + L-glutamate + proton + Nicotinamide adenine dinucleotide + Diphosphate | cytosol | 6.3.5.1 | WP_024155024.1 | -
Deamino-NAD+ Nucleotidohydrolase | Deamino-NAD+ + Water ⇌ AMP + 2 proton + Nicotinate D-ribonucleotide | cytosol | 3.6.1.9 | WP_000750757.1 | -
Nicotinate-nucleotide dimethylbenzimidazole phosphoribosyltransferase | 5,6-Dimethylbenzimidazole + Nicotinate D-ribonucleotide → N1-(5-Phospho-alpha-D-ribosyl)-5,6-dimethylbenzimidazole + proton + Nicotinate | cytosol | 2.4.2.21 | L095_RS0117785 or WP_024155260.1 | -
NAPRTase | proton + Nicotinate + 5-Phospho-alpha-D-ribose 1-diphosphate → Nicotinate D-ribonucleotide + Diphosphate | cytosol | 2.4.2.11 | WP_000191405.1 or L095_RS0109095 | -
Nicotinate D-Ribonucleotide Phosphohydrolase | Water + Nicotinate D-ribonucleotide → Nicotinate D-ribonucleoside + hydrogenphosphate | cytosol | 3.1.3.-, 3.1.3.5 | L095_RS0102565 or WP_023213938.1 or L095_RS0116090 or L095_RS0105995 | -
nucleotide phosphatase | proton + Nicotinate + alpha-D-Ribose 1-phosphate ⇌ Nicotinate D-ribonucleoside + hydrogenphosphate | cytosol | 2.4.2.1 | L095_RS0115770 or (WP_000224864.1 or WP_023214281.1) | -
L-aspartate oxidase | L-aspartate + O2 → Hydrogen peroxide + proton + Iminoaspartate | cytosol | 1.4.3.16 | 1328331.3.1723.peg | -
NAD diphosphatase | Water + Nicotinamide adenine dinucleotide → AMP + 2 proton + NMN | cytosol | 3.6.1.22, 3.6.1.9 | WP_000750757.1 | -
nicotinamide-nucleotide adenylyltransferase | ATP + proton + NMN → Nicotinamide adenine dinucleotide + Diphosphate | cytosol | 2.7.7.1, 2.7.7.18 | L095_RS0115820 or L095_RS0120730 | -
NMN phosphatase | ADP + proton + NMN → ATP + N-Ribosylnicotinamide | cytosol | 3.1.3.2 | L095_RS0115820 or L095_RS0116150 | -
Purine-Nucleoside Phosphorylase | hydrogenphosphate + N-Ribosylnicotinamide ⇌ proton + Nicotinamide + alpha-D-Ribose 1-phosphate | cytosol | 2.4.2.-, 2.4.2.1 | L095_RS0115770 or (WP_023214281.1 or WP_000224864.1) | -
nicotinamidase | Water + Nicotinamide → Nicotinate + Ammonium | cytosol | 3.5.1.19 | L095_RS0118950 | -
NAD Kinase | ATP + Nicotinamide adenine dinucleotide → ADP + proton + Nicotinamide adenine dinucleotide phosphate | cytosol | 2.7.1.23 | L095_RS23300 or L095_RS0100755 | -
NAD kinase (dTTP) | dTTP + Nicotinamide adenine dinucleotide → dTDP + proton + Nicotinamide adenine dinucleotide phosphate | cytosol | 2.7.1.23 | L095_RS0100755 or L095_RS23300 | -
NAD(P) transhydrogenase (B-specific) | Nicotinamide adenine dinucleotide + Nicotinamide adenine dinucleotide phosphate - reduced ⇌ Nicotinamide adenine dinucleotide - reduced + Nicotinamide adenine dinucleotide phosphate | cytosol | 1.6.1.1 | (L095_RS0102630 or WP_001120789.1) or L095_RS0101225 or (L095_RS0101220 or WP_000014056.1) | -

Genes: L095_RS0108615, WP_000989187.1, 1328331.3.1723.peg, WP_000750757.1, L095_RS23300, L095_RS0100755, 1328331.3.3765.peg, WP_024155024.1, WP_000191405.1, L095_RS0109095, L095_RS0115820, L095_RS0120730, L095_RS0116150, L095_RS0118950, 1328331.3.4127_4.peg, L095_RS0117785, WP_024155260.1, 1328331.3.2103.peg, L095_RS0115770, WP_000224864.1, WP_023214281.1, L095_RS0102565, WP_023213938.1, L095_RS0116090, L095_RS0105995, 1328331.3.2052.peg, L095_RS0102630, WP_001120789.1, L095_RS0101225, L095_RS0101220, WP_000014056.1